Pathway: Ether lipid metabolism - Mycobacterium tuberculosis KZN 1435
KEGG pathway mtb00565
Organism: Mycobacterium tuberculosis KZN 1435 (Prokaryotes > Bacteria > Actinomycetota > Mycobacterium)
The steps and any description are KEGG's general ones. This genome's genes are matched to them by orthology.
Class: Metabolism > Lipid metabolism

Reactions:
  O-1-Alk-1-enyl-2-acyl-sn-glycero-3-phosphoethanolamine => 1-Alkenyl-2-acylglycerol. O-1-Alk-1-enyl-2-acyl-sn-glycero-3-phosphoethanolamine + H2O <=> 1-Alkenyl-2-acylglycerol + Ethanolamine phosphate (R07381, EC 3.1.4.3). Catalysed by phospholipase C: TBMG_01627, TBMG_01628, TBMG_01629.
  Acylglycerone phosphate => O-Alkylglycerone phosphate. Acylglycerone phosphate + Long-chain alcohol <=> O-Alkylglycerone phosphate + Long-chain acid anion (R04311, EC 2.5.1.26). Catalysed by alkyldihydroxyacetonephosphate synthase: TBMG_00859, TBMG_01729.
